One subsystem of SRR9222121.asm1 (Gibbons-Lab/2021_microbiome_course_data), a genome-scale metabolic model of an organism or community that the file does not name: 6 reactions and 1 gene.
The model file names no subsystems; reactions are grouped by the subsystem or pathway that their identifiers have in BiGG, VMH, KEGG or MetaCyc, so a group may be only a fragment of its pathway.

- Biotin [cytosol] <=> Biotin [extracellular space]. Release of biotin across the basolatral membrane, encoded by k141_769_55.
- 2,3-diaminopropionate [extracellular space] => 2,3-diaminopropionate [cytosol]. D23APt, no gene assigned.
- 2,3-Dihydroxybenzoate [cytosol] + H+ [cytosol] => 2,3-dihydroxybenzoate [extracellular space]. DH23t, no gene assigned.
- Hydroxylamine [extracellular space] => Hydroxylamine [cytosol]. HAMt, no gene assigned.
- Isobutanol [cytosol] => Isobutanol [extracellular space]. IBTOLt, no gene assigned.
- Succinate [extracellular space] <=> Succinate [cytosol]. Succinate transport via diffusion, no gene assigned.

Subsystem: Transport of unknown mechanism